AGORA 1.03 Erysipelotrichaceae bacterium 5_2_54FAA: Nucleotide salvage pathway
Organism: Erysipelotrichaceae bacterium 5_2_54FAA
4 reactions and 4 genes.

1. Adenine Phosphoribosyltransferase, EC 2.4.2.7, 2.4.2.8
   Adenine + 5-Phospho-alpha-D-ribose 1-diphosphate => AMP + Diphosphate  (cytosol)
   Genes: 552396.3.peg.1035

2. Guanine Phosphoribosyltransferase, EC 2.4.2.22, 2.4.2.7, 2.4.2.8
   Guanine + 5-Phospho-alpha-D-ribose 1-diphosphate => GMP + Diphosphate  (cytosol)
   Genes: 552396.3.peg.195

3. Hypoxanthine Phosphoribosyltransferase (Hypoxanthine), EC 2.4.2.8
   Hypoxanthine + 5-Phospho-alpha-D-ribose 1-diphosphate => IMP + Diphosphate  (cytosol)
   Genes: 552396.3.peg.195

4. uracil phosphoribosyltransferase, EC 2.4.2.9
   5-Phospho-alpha-D-ribose 1-diphosphate + uracil => Diphosphate + UMP  (cytosol)
   Genes: 552396.3.peg.1585 or (552396.3.peg.1585 and 552396.3.peg.224)

Genes: 552396.3.peg.1035, 552396.3.peg.195, 552396.3.peg.1585, 552396.3.peg.224